Pathway: Sulfur cycle - Dechloromonas sp. TW-R-39-2
KEGG pathway dech01320
Organism: Dechloromonas sp. TW-R-39-2 (Prokaryotes > Bacteria > Betaproteobacteria > Dechloromonas)
Projected from a reference pathway through KEGG orthologs, so not all of it need apply to this organism.
Class: Pathway map

Sulfur is one of the six most common chemical elements CHNOPS that constitute living organisms. This map shows a biogeochemical cycle of sulfur compounds and how different microorganisms are responsible for chemical transformations under different environments including atmospheric, hydrospheric and lithospheric environments. Details of chemical reactions and responsible enzymes are shown in map00920 for Sulfur metabolism. Here chemical transformations are represented by KEGG modules, including sulfur reduction from elemental sulfur to hydrogen sulfide by sulfur-reducing bacteria and archaea, sulfide oxidation from hydrogen sulfide to elemental sulfur by sulfur-oxidizing phototrophs, sulfur oxidataion from thiosulfate to sulfate by sulfur-oxidizing chemotrophs, dissimilatory sulfate reduction by sulfate-reducing bacteria and archaea, and assimilatory sulfate reduction by both prokaryotes and eukaryotes excluding animals.

## Reactions
Sulfate => Adenylyl sulfate. ATP + Sulfate <=> Diphosphate + Adenylyl sulfate (R00529, EC 2.7.7.4). Catalysed by sulfate adenylyltransferase subunit 1: cysN (GBK02_07515); sulfate adenylyltransferase subunit 2: cysD (GBK02_07520).
3'-Phosphoadenylyl sulfate => Sulfite. Thioredoxin + 3'-Phosphoadenylyl sulfate <=> Thioredoxin disulfide + Sulfite + Adenosine 3',5'-bisphosphate (R02021, EC 1.8.4.8). Catalysed by phosphoadenosine phosphosulfate reductase: GBK02_07660.
Sulfite => Hydrogen sulfide. Hydrogen sulfide + 3 NADP+ + 3 H2O <=> Sulfite + 3 NADPH + 3 H+ (R00858, EC 1.8.1.2). Catalysed by sulfite reductase (NADPH) hemoprotein beta-component: GBK02_07670.
Thiosulfate => Sulfate. Thiosulfate + 5 H2O + 8 Ferricytochrome c <=> 2 Sulfate + 8 Ferrocytochrome c + 10 H+ (R10151). Catalysed by L-cysteine S-thiosulfotransferase: soxA (GBK02_10660); L-cysteine S-thiosulfotransferase: soxX (GBK02_10655); S-sulfosulfanyl-L-cysteine sulfohydrolase: soxB (GBK02_10650); sulfane dehydrogenase subunit SoxC: soxC (GBK02_10680); sulfur-oxidizing protein SoxY: soxY (GBK02_06730), GBK02_08050, soxY (GBK02_10670); sulfur-oxidizing protein SoxZ: soxZ (GBK02_06725), soxZ (GBK02_10665); S-disulfanyl-L-cysteine oxidoreductase SoxD: GBK02_10675.
Hydrogen sulfide => Sulfur. Hydrogen sulfide + 2 Ferricytochrome c <=> Sulfur + 2 Ferrocytochrome c + 2 H+ (R09499, EC 1.8.2.3). Catalysed by cytochrome subunit of sulfide dehydrogenase: GBK02_10690.
Hydrogen sulfide => L-Cysteine. O-Acetyl-L-serine + Hydrogen sulfide <=> L-Cysteine + Acetate (R00897, EC 2.5.1.47). Catalysed by cysteine synthase: cysK (GBK02_01450).

## Modules complete in this genome
Cysteine biosynthesis, serine => cysteine (M00021)
Sulfur oxidation, SOX system, thiosulfate => sulfate (M00595)
